4-hydroxy-2-nonenal detoxification in an organism or community that the file does not name
Subsystem of Mergem of  translated to metanetx (mergem v1.1.0) (natJimenez/eukaryo_methods), a genome-scale metabolic model of an organism or community that the file does not name. It holds 3 reactions and 43 genes.

- glutathione + 4-hydroxy-2-nonenal => (glutathion-S-yl)-4-hydroxy-2-nonenal in the cytosol. glutathione-4-hydroxy-2-nonenal S-transferase, encoded by gp_EGW__ZERO____TWO____FOUR____NINE____ZERO______FOUR____SIX______ONE__ or gp_EGW__ONE____TWO____ONE____FIVE____FIVE______FOUR____SIX______ONE__ or gp_EGW__ONE____TWO____SEVEN____EIGHT____TWO______FOUR____SIX______ONE__ or gp_EGW__ONE____THREE____SEVEN____FIVE____ONE______FOUR____SIX______ONE__ or gp_EGW__ZERO____ONE____NINE____FIVE____FIVE______FOUR____SIX______ONE__ or gp_EGW__ONE____TWO____THREE____SIX____NINE______FOUR____SIX______ONE__ or gp_EGW__ZERO____SEVEN____SIX____FOUR____FOUR______FOUR____SIX______ONE__ or gp_EGW__ZERO____SEVEN____SIX____FOUR____THREE______FOUR____SIX______ONE__ or gp_EGW__ONE____TWO____ONE____FIVE____FOUR______FOUR____SIX______ONE__ or gp_EGW__ONE____TWO____ONE____FIVE____SIX______FOUR____SIX______ONE__ or gp_EGW__ONE____TWO____SEVEN____EIGHT____FOUR______FOUR____SIX______ONE__ or gp_EGW__ZERO____SIX____SIX____ZERO____ONE______FOUR____SIX______ONE__ or gp_EGW__ZERO____TWO____ZERO____NINE____FIVE______FOUR____SIX______ONE__ or gp_EGW__ZERO____EIGHT____THREE____EIGHT____SEVEN______FOUR____SIX______ONE__ or gp_EGV__NINE____TWO____SEVEN____SIX____FIVE______FOUR____SIX______ONE__ or gp_EGV__NINE____ONE____NINE____FOUR____ZERO______FOUR____SIX______ONE__ or gp_EGV__NINE____TWO____SEVEN____SIX____FOUR______FOUR____SIX______ONE__ or gp_EGW__ONE____THREE____SEVEN____FOUR____NINE______FOUR____SIX______ONE__ or gp_EGW__ONE____TWO____SEVEN____EIGHT____THREE______FOUR____SIX______ONE__ or gp_EGW__ZERO____FOUR____FOUR____SIX____EIGHT______FOUR____SIX______ONE__ or gp_EGW__ZERO____NINE____FOUR____ZERO____ONE______FOUR____SIX______ONE__ or gp_EGW__ONE____FOUR____FIVE____SEVEN____TWO______FOUR____SIX______ONE__ or gp_EGW__ONE____FIVE____ONE____FOUR____SIX______FOUR____SIX______ONE__ or gp_EGV__NINE____TWO____NINE____TWO____FOUR______FOUR____SIX______ONE__ or gp_EGV__NINE____THREE____NINE____EIGHT____SEVEN______FOUR____SIX______ONE__ or gp_EGW__ZERO____FOUR____FOUR____SEVEN____ZERO______FOUR____SIX______ONE__ or gp_EGV__NINE____THREE____NINE____EIGHT____EIGHT______FOUR____SIX______ONE__ or gp_EGW__ZERO____SEVEN____FIVE____ONE____NINE______FOUR____SIX______ONE__ or gp_EGW__ZERO____FOUR____FOUR____SIX____NINE______FOUR____SIX______ONE__ or gp_EGW__ONE____TWO____THREE____SEVEN____ZERO______FOUR____SIX______ONE__ or gp_EGW__ZERO____FIVE____NINE____THREE____ZERO______FOUR____SIX______ONE__ or gp_EGW__ONE____TWO____ONE____FIVE____THREE______FOUR____SIX______ONE__ or gp_EGV__NINE____SIX____NINE____ZERO____FOUR______FOUR____SIX______ONE__.
- (glutathion-S-yl)-4-hydroxy-2-nonenal + H2O => S-(4-hydroxy-nonenal-3-yl)-L-cysteinylglycine + L-glutamate in the cytosol. RXN-13675, encoded by gp_EGW__ONE____TWO____ONE____FOUR____NINE______FOUR____SIX______ONE__ or gp_EGW__ONE____TWO____ONE____FOUR____EIGHT______FOUR____SIX______ONE__ or gp_EGW__ZERO____TWO____SEVEN____SIX____THREE______FOUR____SIX______ONE__.
- S-(4-hydroxy-nonenal-3-yl)-L-cysteine + acetyl-CoA => 4-hydroxy-2-nonenal-N-acetyl-L-cysteine + coenzyme A + H+ in the cytosol. cysteine-S-4-hydroxy-2-nonenal N-acetyltransferase, encoded by gp_EGW__ZERO____TWO____NINE____THREE____THREE______FOUR____SIX______ONE__ or gp_EGW__ZERO____NINE____NINE____FOUR____SIX______FOUR____SIX______ONE__ or gp_EGW__ZERO____NINE____NINE____FIVE____ZERO______FOUR____SIX______ONE__ or gp_EGW__ZERO____TWO____NINE____THREE____TWO______FOUR____SIX______ONE__ or gp_EGW__ZERO____TWO____NINE____THREE____FIVE______FOUR____SIX______ONE__ or gp_EGW__ZERO____TWO____NINE____THREE____FOUR______FOUR____SIX______ONE__ or gp_EGW__ZERO____NINE____NINE____FOUR____NINE______FOUR____SIX______ONE__.

Genes: gp_EGW__ZERO____TWO____FOUR____NINE____ZERO______FOUR____SIX______ONE__, gp_EGW__ONE____TWO____ONE____FIVE____FIVE______FOUR____SIX______ONE__, gp_EGW__ONE____TWO____SEVEN____EIGHT____TWO______FOUR____SIX______ONE__, gp_EGW__ONE____THREE____SEVEN____FIVE____ONE______FOUR____SIX______ONE__, gp_EGW__ZERO____ONE____NINE____FIVE____FIVE______FOUR____SIX______ONE__, gp_EGW__ONE____TWO____THREE____SIX____NINE______FOUR____SIX______ONE__, gp_EGW__ZERO____SEVEN____SIX____FOUR____FOUR______FOUR____SIX______ONE__, gp_EGW__ZERO____SEVEN____SIX____FOUR____THREE______FOUR____SIX______ONE__, gp_EGW__ONE____TWO____ONE____FIVE____FOUR______FOUR____SIX______ONE__, gp_EGW__ONE____TWO____ONE____FIVE____SIX______FOUR____SIX______ONE__, gp_EGW__ONE____TWO____SEVEN____EIGHT____FOUR______FOUR____SIX______ONE__, gp_EGW__ZERO____SIX____SIX____ZERO____ONE______FOUR____SIX______ONE__, gp_EGW__ZERO____TWO____ZERO____NINE____FIVE______FOUR____SIX______ONE__, gp_EGW__ZERO____EIGHT____THREE____EIGHT____SEVEN______FOUR____SIX______ONE__, gp_EGV__NINE____TWO____SEVEN____SIX____FIVE______FOUR____SIX______ONE__, gp_EGV__NINE____ONE____NINE____FOUR____ZERO______FOUR____SIX______ONE__, gp_EGV__NINE____TWO____SEVEN____SIX____FOUR______FOUR____SIX______ONE__, gp_EGW__ONE____THREE____SEVEN____FOUR____NINE______FOUR____SIX______ONE__, gp_EGW__ONE____TWO____SEVEN____EIGHT____THREE______FOUR____SIX______ONE__, gp_EGW__ZERO____FOUR____FOUR____SIX____EIGHT______FOUR____SIX______ONE__, gp_EGW__ZERO____NINE____FOUR____ZERO____ONE______FOUR____SIX______ONE__, gp_EGW__ONE____FOUR____FIVE____SEVEN____TWO______FOUR____SIX______ONE__, gp_EGW__ONE____FIVE____ONE____FOUR____SIX______FOUR____SIX______ONE__, gp_EGV__NINE____TWO____NINE____TWO____FOUR______FOUR____SIX______ONE__, gp_EGV__NINE____THREE____NINE____EIGHT____SEVEN______FOUR____SIX______ONE__, gp_EGW__ZERO____FOUR____FOUR____SEVEN____ZERO______FOUR____SIX______ONE__, gp_EGV__NINE____THREE____NINE____EIGHT____EIGHT______FOUR____SIX______ONE__, gp_EGW__ZERO____SEVEN____FIVE____ONE____NINE______FOUR____SIX______ONE__, gp_EGW__ZERO____FOUR____FOUR____SIX____NINE______FOUR____SIX______ONE__, gp_EGW__ONE____TWO____THREE____SEVEN____ZERO______FOUR____SIX______ONE__, gp_EGW__ZERO____FIVE____NINE____THREE____ZERO______FOUR____SIX______ONE__, gp_EGW__ONE____TWO____ONE____FIVE____THREE______FOUR____SIX______ONE__, gp_EGV__NINE____SIX____NINE____ZERO____FOUR______FOUR____SIX______ONE__, gp_EGW__ONE____TWO____ONE____FOUR____NINE______FOUR____SIX______ONE__, gp_EGW__ONE____TWO____ONE____FOUR____EIGHT______FOUR____SIX______ONE__, gp_EGW__ZERO____TWO____SEVEN____SIX____THREE______FOUR____SIX______ONE__, gp_EGW__ZERO____TWO____NINE____THREE____THREE______FOUR____SIX______ONE__, gp_EGW__ZERO____NINE____NINE____FOUR____SIX______FOUR____SIX______ONE__, gp_EGW__ZERO____NINE____NINE____FIVE____ZERO______FOUR____SIX______ONE__, gp_EGW__ZERO____TWO____NINE____THREE____TWO______FOUR____SIX______ONE__, gp_EGW__ZERO____TWO____NINE____THREE____FIVE______FOUR____SIX______ONE__, gp_EGW__ZERO____TWO____NINE____THREE____FOUR______FOUR____SIX______ONE__, gp_EGW__ZERO____NINE____NINE____FOUR____NINE______FOUR____SIX______ONE__